One subsystem of SRR9205690.asm1 (Gibbons-Lab/2021_microbiome_course_data), a genome-scale metabolic model of an organism or community that the file does not name: 4 reactions and 2 genes.
The model file names no subsystems; reactions are grouped by the subsystem or pathway that their identifiers have in BiGG, VMH, KEGG or MetaCyc, so a group may be only a fragment of its pathway.

reaction | equation | compartment | EC | gene rule | PMID
Cadmium  Cd2  transport out via proton antiport  cytosolexternal | Cadmium [cytosol] + H+ [periplasm] => Cadmium [extracellular space] + H+ [cytosol] | several | - | k141_68_54 | -
Cadmium  Cd2  transport out via proton antiport  periplasmexternal | Cadmium [periplasm] + H+ [periplasm] => Cadmium [extracellular space] + H+ [cytosol] | several | - | k141_68_54 | -
Zinc  Zn2  transport out via proton antiport  cytosolexternal | H+ [periplasm] + Zinc [cytosol] => H+ [cytosol] + Zinc [extracellular space] | several | - | k141_20_4 or k141_68_54 | -
Zinc  Zn2  transport out via proton antiport  periplasmexternal | H+ [periplasm] + Zinc [periplasm] => H+ [cytosol] + Zinc [extracellular space] | several | - | k141_20_4 or k141_68_54 | -

Subsystem: Heavy Metal Tolerance